Pathway: Ascorbate and aldarate metabolism - Plantactinospora sp. KBS50
KEGG pathway plk00053
Organism: Plantactinospora sp. KBS50 (Prokaryotes > Bacteria > Actinomycetota > Plantactinospora)
Genes are placed on KEGG's reference pathway by orthology. The organism may not use every step.
Class: Metabolism > Carbohydrate metabolism

## Reactions
  UDP-glucose => UDP-glucuronate. UDP-glucose + H2O + 2 NAD+ <=> UDP-glucuronate + 2 NADH + 2 H+ (R00286, EC 1.1.1.22). Catalysed by UDPglucose 6-dehydrogenase: CIK06_05135, CIK06_28125.
  L-Ribulose 5-phosphate <=> D-Xylulose 5-phosphate (R05850, EC 5.1.3.4). Catalysed by L-ribulose-5-phosphate 4-epimerase: CIK06_13040.
  D-Glucuronolactone <=> D-Glucarate. D-Glucuronolactone + NAD+ + 2 H2O <=> D-Glucarate + NADH + H+ (R02957, EC 1.2.1.3). Catalysed by aldehyde dehydrogenase (NAD+): CIK06_25030.
  2,5-Dioxopentanoate <=> 2-Oxoglutarate. 2,5-Dioxopentanoate + NADP+ + H2O <=> 2-Oxoglutarate + NADPH + H+ (R00264, EC 1.2.1.26, 1.2.1.3). Catalysed by aldehyde dehydrogenase (NAD+): CIK06_25030; 2,5-dioxopentanoate dehydrogenase: CIK06_17360.
